blankName (saracardoso/Metabolic_Models): Glycosylphosphatidylinositol (GPI)-anchor biosynthesis
Organism: Homo sapiens
29 reactions and 25 genes.

reaction | equation | compartment | EC | gene rule | PMID
MAR08379 | PI pool + UDP-N-acetylglucosamine → H+ + N-acetyl-D-glucosaminylphosphatidylinositol + UDP | cytosol | 2.4.1.198 | (PIGQ and PIGH and PIGC and PIGA) or HERC3 or PYURF or PIGP or PIGY | -
MAR08380 | H2O + N-acetyl-D-glucosaminylphosphatidylinositol → 6-(alpha-D-glucosaminyl)-1-phosphatidyl-1D-myo-inositol + acetate | cytosol | 3.5.1.89 | PIGL | -
MAR08381 | 6-(alpha-D-glucosaminyl)-1-phosphatidyl-1D-myo-inositol + palmitoyl-CoA → CoA + glucosaminyl-acylphosphatidylinositol | cytosol | 2.3.-.- | PIGW | -
MAR07185 | PI pool + UDP-N-acetylglucosamine → H+ + N-acetyl-D-glucosaminylphosphatidylinositol + UDP | endoplasmic reticulum | 2.4.1.198 | (PIGQ and PIGH and PIGC and PIGA) or HERC3 or PYURF or PIGP or PIGY | -
MAR07186 | H2O + N-acetyl-D-glucosaminylphosphatidylinositol → 6-(alpha-D-glucosaminyl)-1-phosphatidyl-1D-myo-inositol + acetate | endoplasmic reticulum | 3.5.1.89 | PIGL | -
MAR07187 | 6-(alpha-D-glucosaminyl)-1-phosphatidyl-1D-myo-inositol + palmitoyl-CoA → CoA + glucosaminyl-acylphosphatidylinositol | endoplasmic reticulum | 2.3.-.- | PIGW | -
MAR08383 | dolichyl-phosphate-D-mannose + glucosaminyl-acylphosphatidylinositol → dolichyl-phosphate + H+ + mgacpail heparan sulfate | endoplasmic reticulum | 2.4.1.- | PIGM and PIGX | -
MAR08384 | dolichyl-phosphate-D-mannose + mgacpail heparan sulfate → dolichyl-phosphate + H+ + m2gacpail heparan sulfate | endoplasmic reticulum | 2.4.1.- | PIGV | -
MAR08385 | dolichyl-phosphate-D-mannose + m2gacpail heparan sulfate → dolichyl-phosphate + H+ + m3gacpail heparan sulfate | endoplasmic reticulum | 2.4.1.- | PIGB | - Closed in the default model.
MAR08393 | m3gacpail heparan sulfate + PE-LD pool → 1,2-diacylglycerol-LD-PE pool + em3gacpail heparan sulfate | endoplasmic reticulum | - | PIGF or PIGO or PIGG | - Closed in the default model.
MAR08395 | em3gacpail heparan sulfate + PE-LD pool → 1,2-diacylglycerol-LD-PE pool + emem2gacpail heparan sulfate | endoplasmic reticulum | - | PIGF or PIGG | - Closed in the default model.
MAR08399 | emem2gacpail heparan sulfate + PE-LD pool → 1,2-diacylglycerol-LD-PE pool + gpi heparan sulfate | endoplasmic reticulum | 2.7.-.- | PIGN | - Closed in the default model.
MAR08404 | glycophosphatidylinositol-(GPI)-anchored-protein-precursor + gpi heparan sulfate → gpi_prot heparan sulfate + gpi_sig | endoplasmic reticulum | - | PIGS and PIGU and PIGT and PIGK and GPAA1 | -
MAR08405 | gpi_prot heparan sulfate + H2O → dgpi_prot heparan sulfate + H+ + palmitate | endoplasmic reticulum | 3.1.-.- | PGAP1 | -
MAR08397 | em3gacpail heparan sulfate + PE-LD pool → 1,2-diacylglycerol-LD-PE pool + em2emgacpail heparan sulfate | endoplasmic reticulum | 2.7.-.- | PIGN | - Closed in the default model.
MAR08390 | dolichyl-phosphate-D-mannose + em2emgacpail heparan sulfate → dolichyl-phosphate + H+ + mem2emgacpail heparan sulfate | endoplasmic reticulum | 2.4.1.- | PIGZ | - Closed in the default model.
MAR08407 | glycophosphatidylinositol-(GPI)-anchored-protein-precursor + mem2emgacpail heparan sulfate → gpi_sig + mem2emgacpail_prot heparan sulfate | endoplasmic reticulum | - | PIGS and PIGU and PIGT and PIGK and GPAA1 | - Closed in the default model.
MAR08398 | em2emgacpail heparan sulfate + PE-LD pool → 1,2-diacylglycerol-LD-PE pool + gpi heparan sulfate | endoplasmic reticulum | - | PIGF or PIGG | -
MAR08402 | em2emgacpail heparan sulfate + glycophosphatidylinositol-(GPI)-anchored-protein-precursor → em2emgacpail_prot heparan sulfate + gpi_sig | endoplasmic reticulum | - | PIGS and PIGU and PIGT and PIGK and GPAA1 | -
MAR08403 | em2emgacpail_prot heparan sulfate + H2O → dem2emgacpail_prot heparan sulfate + H+ + palmitate | endoplasmic reticulum | 3.1.-.- | PGAP1 | -
MAR08394 | m3gacpail heparan sulfate + PE-LD pool → 1,2-diacylglycerol-LD-PE pool + m2emgacpail heparan sulfate | endoplasmic reticulum | 2.7.-.- | PIGN | - Closed in the default model.
MAR08389 | dolichyl-phosphate-D-mannose + m2emgacpail heparan sulfate → dolichyl-phosphate + H+ + m3emgacpail heparan sulfate | endoplasmic reticulum | 2.4.1.- | PIGZ | - Closed in the default model.
MAR08401 | m3emgacpail heparan sulfate + PE-LD pool → 1,2-diacylglycerol-LD-PE pool + mem2emgacpail heparan sulfate | endoplasmic reticulum | - | PIGF or PIGO or PIGG | - Closed in the default model.
MAR08396 | m2emgacpail heparan sulfate + PE-LD pool → 1,2-diacylglycerol-LD-PE pool + em2emgacpail heparan sulfate | endoplasmic reticulum | - | PIGF or PIGO or PIGG | -
MAR08406 | glycophosphatidylinositol-(GPI)-anchored-protein-precursor + m3gacpail heparan sulfate → gpi_sig + m3gacpail_prot heparan sulfate | endoplasmic reticulum | - | PIGS and PIGU and PIGT and PIGK and GPAA1 | - Closed in the default model.
MAR08392 | m2gacpail heparan sulfate + PE-LD pool → 1,2-diacylglycerol-LD-PE pool + memgacpail heparan sulfate | endoplasmic reticulum | 2.7.-.- | PIGN | -
MAR08388 | dolichyl-phosphate-D-mannose + memgacpail heparan sulfate → dolichyl-phosphate + H+ + m2emgacpail heparan sulfate | endoplasmic reticulum | 2.4.1.- | PIGB | -
MAR08391 | mgacpail heparan sulfate + PE-LD pool → 1,2-diacylglycerol-LD-PE pool + emgacpail heparan sulfate | endoplasmic reticulum | 2.7.-.- | PIGN | -
MAR08387 | dolichyl-phosphate-D-mannose + emgacpail heparan sulfate → dolichyl-phosphate + H+ + memgacpail heparan sulfate | endoplasmic reticulum | 2.4.1.- | PIGV | -

Genes: PIGQ, PIGH, PIGC, PIGA, HERC3, PYURF, PIGP, PIGY, PIGL, PIGW, PIGM, PIGX, PIGV, PIGB, PIGZ, PIGN, PIGF, PIGO, PIGG, PIGS, PIGU, PIGT, PIGK, GPAA1, PGAP1